One subsystem of NparisiiERTm1 (maureencarey/paradigm), a genome-scale metabolic model of an organism or community that the file does not name: 3 reactions.
The model file names no subsystems; reactions are grouped by the subsystem or pathway that their identifiers have in BiGG, VMH, KEGG or MetaCyc, so a group may be only a fragment of its pathway.

1. 1-9-Octadecenoyl-sn-glycerol-3-phosphate O-acyltransferase (16:0) (ACP Substrate)
   1-octadec-9-enoyl-sn-glycerol 3-phosphate + Palmitoyl-ACP (n-C16:0ACP) -> Acyl carrier protein + 1-(9Z)-octadecenoyl,2-hexadecanoyl-sn-glycerol 3-phosphate  (cytoplasm)

2. CDP-diacylglycerol synthase (18:1(9Z)/16:0)
   CTP + H+ + 1-(9Z)-octadecenoyl,2-hexadecanoyl-sn-glycerol 3-phosphate -> CDP-1-(11Z)-octadecenoyl,2-hexadecanoyl-sn-glycerol + Diphosphate  (cytoplasm)

3. 1-9-Octadecenoyl-sn-glycerol-3-phosphate O-acyltransferase (16:1(9Z)) (ACP Substrate)
   1-octadec-9-enoyl-sn-glycerol 3-phosphate + Cis-hexadec-9-enoyl-[acyl-carrier protein] (n-C16:1) -> Acyl carrier protein + 1-(9Z)-octadecenoyl,2-(9Z)-hexadecenoyl-sn-glycerol 3-phosphate  (cytoplasm)

Subsystem: Phosphoglycerolipid metabolism